Methionine and cysteine metabolism in Clostridioides difficile CD196
Subsystem of CD196HemeSink (qBioTurin/EpiCell_CDifficile), a genome-scale metabolic model of Clostridioides difficile CD196. It holds 14 reactions and 17 genes.

1. S-adenosylhomocysteine nucleosidase reversible, EC 3.2.2.9
   H2O + S-Adenosyl-L-homocysteine <=> Adenine + S-Ribosyl-L-homocysteine  (cytosol)
   Genes: (645462.11.peg.2603 or 645462.11.peg.2567) and (645462.11.peg.2603 or 645462.11.peg.2567)

2. S-ribosylhomocysteine cleavage enzyme, EC 4.4.1.21
   S-Ribosyl-L-homocysteine => L-homocysteine + 4,5-dihydroxy-2,3-pentanedione  (cytosol)
   Genes: 645462.11.peg.3607

3. O-Acetyl-L-homoserine acetate-lyase
   O-Acetyl-L-homoserine + Reduced thioredoxin + thiosulfate(2-) <=> H+ + acetate + L-homocysteine + Oxidized thioredoxin + Sulfite  (cytosol)
   Genes: 645462.11.peg.1854

4. cysteine synthase (Thiosulfate)
   Reduced thioredoxin + thiosulfate(2-) + O-Acetyl-L-serine <=> H+ + acetate + Oxidized thioredoxin + Sulfite + L-cysteine  (cytosol)
   Genes: 645462.11.peg.1606

5. 5-MethyltetrahydrofolateL-homocysteine S-methyltransferase
   L-homocysteine + 5-Methyltetrahydrofolate <=> H+ + 5,6,7,8-Tetrahydrofolate + L-methionine  (cytosol)
   Genes: 645462.11.peg.1755 or 645462.11.peg.3605

6. methionine adenosyltransferase, EC 2.5.1.6
   H2O + ATP + L-methionine => phosphate + Diphosphate + S-Adenosyl-L-methionine  (cytosol)
   Genes: 645462.11.peg.145

7. methionine g lyase, EC 4.4.1.11
   H2O + L-methionine => 2-Oxobutanoate + Ammonium + Methanethiol  (cytosol)

8. O-acetylhomoserine (thiol)-lyase, EC 2.5.1.49
   O-Acetyl-L-homoserine + Hydrogen sulfide => H+ + acetate + L-homocysteine  (cytosol)
   Genes: 645462.11.peg.1854

9. cystathionine b-lyase, EC 4.4.1.8
   H2O + L-cystathionine => pyruvate + Ammonium + L-homocysteine  (cytosol)
   Genes: 645462.11.peg.1910 or 645462.11.peg.2693 or 645462.11.peg.2731 or 645462.11.peg.2982

10. homoserine O-succinyltransferase, EC 2.3.1.46
   L-homoserine + Succinyl-CoA => CoA + O-Succinyl-L-homoserine  (cytosol)
   Genes: 645462.11.peg.1855

11. O-succinylhomoserine lyase (H2S), irreversible, EC 2.5.1.-, 2.5.1.48
   Hydrogen sulfide + O-Succinyl-L-homoserine => H+ + L-homocysteine + Succinate  (cytosol)
   Genes: 645462.11.peg.1854

12. Serine acetyltransferase (EC 2.3.1.30)
   Acetyl-CoA + L-serine => CoA + O-Acetyl-L-serine  (cytosol)
   Genes: 645462.11.peg.1607 or 645462.11.peg.1684 or 645462.11.peg.3237

13. cysteine synthase, EC 2.5.1.47, 2.5.1.65
   Hydrogen sulfide + O-Acetyl-L-serine => H+ + acetate + L-cysteine  (cytosol)
   Genes: 645462.11.peg.1606

14. L-serine ammonia-lyase Glycine, serine and threonine metabolism EC:4.3.1.17
   L-serine => pyruvate + Ammonium  (cytosol)
   Genes: 645462.11.peg.3232

Genes: 645462.11.peg.2603, 645462.11.peg.2567, 645462.11.peg.1854, 645462.11.peg.1606, 645462.11.peg.1910, 645462.11.peg.2693, 645462.11.peg.2731, 645462.11.peg.2982, 645462.11.peg.1855, 645462.11.peg.145, 645462.11.peg.1755, 645462.11.peg.3605, 645462.11.peg.3607, 645462.11.peg.1607, 645462.11.peg.1684, 645462.11.peg.3237, 645462.11.peg.3232